BiGGr 562_13775: Tyrosine, Tryptophan, and Phenylalanine Metabolism
Organism: Escherichia coli (genome 562.13775)
24 reactions and 24 genes.
The model file names no subsystems; reactions are grouped by the subsystem or pathway that their identifiers have in BiGG, VMH, KEGG or MetaCyc, so a group may be only a fragment of its pathway.

1. 3-deoxy-D-arabino-heptulosonate 7-phosphate synthetase, EC 2.5.1.54
   D-erythrose 4-phosphate(2-) + H2O + phosphonatoenolpyruvate => 7-phospho-2-dehydro-3-deoxy-D-arabino-heptonate + phosphate  (cytosol)
   Genes: MHMAGNFE_01189 or MHMAGNFE_03831 or MHMAGNFE_00214

2. 3-dehydroquinate synthase, EC 4.2.3.4
   7-phospho-2-dehydro-3-deoxy-D-arabino-heptonate => 3-dehydroquinate + phosphate  (cytosol)
   Genes: MHMAGNFE_02014

3. 3-dehydroquinate dehydratase, irreversible, EC 4.2.1.10
   3-dehydroquinate => 3-dehydroshikimate + H2O  (cytosol)
   Genes: MHMAGNFE_00203

4. shikimate dehydrogenase, EC 1.1.1.25, 1.1.1.282
   3-dehydroshikimate + hydron + NADPH(4-) <=> NADP(3-) + shikimate  (cytosol)
   Genes: MHMAGNFE_01920 or MHMAGNFE_00202

5. Quinate dehydrogenase (NADP)
   NADP(3-) + (-)-quinic acid => 3-dehydroquinate + 2 hydron + NADPH(4-)  (cytosol)
   Genes: MHMAGNFE_00202

6. indole-3-glycerol-phosphate synthase, EC 4.1.1.48
   1-(2-carboxylatophenylamino)-1-deoxy-D-ribulose 5-phosphate(3-) + hydron => (1S,2R)-1-C-(indol-3-yl)glycerol 3-phosphate(2-) + CO2 + H2O  (cytosol)
   Genes: MHMAGNFE_04364

7. tryptophan synthase (indoleglycerol phosphate), EC 4.1.2.8, 4.2.1.20
   (1S,2R)-1-C-(indol-3-yl)glycerol 3-phosphate(2-) => glyceraldehyde 3-phosphate(2-) + 3H-indole  (cytosol)
   Genes: MHMAGNFE_04362 and MHMAGNFE_04363

8. Tryptophanase (L-tryptophan), EC 4.1.99.1
   H2O + L-tryptophan zwitterion <=> 3H-indole + ammonium + pyruvate  (cytosol)
   Genes: MHMAGNFE_02369

9. tryptophan synthase (indole), EC 4.2.1.122, 4.2.1.20
   3H-indole + L-serine => H2O + L-tryptophan zwitterion  (cytosol)
   Genes: MHMAGNFE_04362 and MHMAGNFE_04363

10. tryptophan synthase (indoleglycerol phosphate), EC 4.2.1.20
   (1S,2R)-1-C-(indol-3-yl)glycerol 3-phosphate(2-) + L-serine => glyceraldehyde 3-phosphate(2-) + H2O + L-tryptophan zwitterion  (cytosol)
   Genes: MHMAGNFE_04362 and MHMAGNFE_04363

11. prephenate dehydratase, EC 4.2.1.51, 4.2.1.91
   hydron + prephenate(2-) => CO2 + H2O + keto-phenylpyruvate  (cytosol)
   Genes: MHMAGNFE_01187

12. phenylalanine transaminase, EC 2.6.1.1, 2.6.1.5, 2.6.1.57
   2-oxoglutarate(2-) + L-phenylalanine zwitterion <=> L-glutamate(1-) + keto-phenylpyruvate  (cytosol)
   Genes: MHMAGNFE_02774 or MHMAGNFE_04055 or MHMAGNFE_02433

13. tyrosine transaminase, EC 2.6.1.1, 2.6.1.5, 2.6.1.57
   2-oxoglutarate(2-) + L-tyrosine <=> 3-(4-hydroxyphenyl)pyruvate + L-glutamate(1-)  (cytosol)
   Genes: MHMAGNFE_02774 or MHMAGNFE_04055 or MHMAGNFE_02433

14. shikimate kinase, EC 2.7.1.71
   ATP(4-) + shikimate => ADP(3-) + hydron + 3-phosphonatoshikimate(3-)  (cytosol)
   Genes: MHMAGNFE_02015 or MHMAGNFE_03486

15. 3-phosphoshikimate 1-carboxyvinyltransferase, EC 2.5.1.19
   phosphonatoenolpyruvate + 3-phosphonatoshikimate(3-) <=> 5-O-(1-carboxylatovinyl)-3-phosphonatoshikimate + phosphate  (cytosol)
   Genes: MHMAGNFE_04034

16. chorismate synthase, EC 4.2.3.5
   5-O-(1-carboxylatovinyl)-3-phosphonatoshikimate => chorismate(2-) + phosphate  (cytosol)
   Genes: MHMAGNFE_00866

17. anthranilate synthase, EC 4.1.3.27
   chorismate(2-) + L-glutamine => anthranilate + L-glutamate(1-) + hydron + pyruvate  (cytosol)
   Genes: MHMAGNFE_04365 and MHMAGNFE_04366

18. anthranilate phosphoribosyltransferase, EC 2.4.2.18
   anthranilate + 5-O-phosphonato-alpha-D-ribofuranosyl diphosphate(5-) => diphosphate(3-) + N-(5-phosphonato-beta-D-ribosyl)anthranilate  (cytosol)
   Genes: MHMAGNFE_04365

19. phosphoribosylanthranilate isomerase (irreversible), EC 5.3.1.24
   N-(5-phosphonato-beta-D-ribosyl)anthranilate => 1-(2-carboxylatophenylamino)-1-deoxy-D-ribulose 5-phosphate(3-)  (cytosol)
   Genes: MHMAGNFE_04364

20. acetyl-CoA:anthranilate acetyltransferase
   acetyl-CoA(4-) + anthranilate => N-acetylanthranilate + coenzyme A(4-)  (cytosol)
   Genes: MHMAGNFE_00004

21. chorismate mutase, EC 5.4.99.5
   chorismate(2-) => prephenate(2-)  (cytosol)
   Genes: MHMAGNFE_01187 or MHMAGNFE_01188

22. prephenate dehydrogenase, EC 1.3.1.12
   NAD(1-) + prephenate(2-) => 3-(4-hydroxyphenyl)pyruvate + CO2 + NADH(2-)  (cytosol)
   Genes: MHMAGNFE_01188

23. phospho-L-tyrosine phosphatase (periplasmic)
   H2O + O(4)-phosphonatotyrosine(2-) => phosphate + L-tyrosine  (periplasm)
   Genes: MHMAGNFE_02776

24. Quinate dehydrogenase, EC 1.1.1.24, 1.1.1.282
   NAD(1-) + (-)-quinic acid => 3-dehydroquinate + 2 hydron + NADH(2-)  (cytosol)
   Genes: MHMAGNFE_00202

Genes: MHMAGNFE_01920, MHMAGNFE_00202, MHMAGNFE_02369, MHMAGNFE_04362, MHMAGNFE_04363, MHMAGNFE_04034, MHMAGNFE_04365, MHMAGNFE_04366, MHMAGNFE_01187, MHMAGNFE_01188, MHMAGNFE_00866, MHMAGNFE_04364, MHMAGNFE_00203, MHMAGNFE_01189, MHMAGNFE_03831, MHMAGNFE_00214, MHMAGNFE_02774, MHMAGNFE_04055, MHMAGNFE_02433, MHMAGNFE_00004, MHMAGNFE_02776, MHMAGNFE_02015, MHMAGNFE_03486, MHMAGNFE_02014